filtered-Reactions.tbl (DriesClose/Validation-PaRMMoSaHN): L-arabinose degradation II
Organism: an organism or community that the file does not name
22 reactions and 6 genes.

reaction | equation | compartment | EC | gene rule | PMID
rxn00763_c0: Glycerol:NAD+ oxidoreductase | NAD + Glycerol <-> H+ + NADH + D-Glyceraldehyde | cytosol | 1.1.1.1 | MAHDIM_01965 or MAHDIM_02315 or MAHDIM_07010 or MAHDIM_10890 or MAHDIM_12250 | -
rxn00765_c0: Glycerol:NADP+ oxidoreductase | NADP + Glycerol <-> H+ + NADPH + D-Glyceraldehyde | cytosol | 1.1.1.21, 1.1.1.139 | MAHDIM_01965 or MAHDIM_02315 or MAHDIM_07010 or MAHDIM_10890 or MAHDIM_12250 | -
rxn01043_c0: Xylitol:NADP+ oxidoreductase | NADP + Xylitol <-> H+ + NADPH + Xylose | cytosol | 1.1.1.21, 1.1.1.139 | MAHDIM_01965 or MAHDIM_02315 or MAHDIM_07010 or MAHDIM_10890 | -
rxn01290_c0: L-Arabitol:NAD+ 1-oxidoreductase | NAD + L-Lyxitol <-> H+ + NADH + L-Arabinose | cytosol | 1.1.1.21, 1.1.1.139 | MAHDIM_01965 or MAHDIM_02315 or MAHDIM_07010 or MAHDIM_10890 | -
rxn01291_c0: L-Arabitol:NADP+ 1-oxidoreductase | NADP + L-Lyxitol <-> H+ + NADPH + L-Arabinose | cytosol | 1.1.1.21, 1.1.1.139 | MAHDIM_01965 or MAHDIM_02315 or MAHDIM_07010 or MAHDIM_10890 | -
rxn01310_c0: D-Glucitol:NADP+ 1-oxidoreductase | NADP + Sorbitol <-> H+ + D-Glucose + NADPH | cytosol | 1.1.1.21, 1.1.1.139 | MAHDIM_01965 or MAHDIM_02315 or MAHDIM_07010 or MAHDIM_10890 | -
rxn01835_c0: Lactaldehyde:NAD+ 1-oxidoreductase | NAD + Lactaldehyde <-> H+ + NADH + 2-Oxopropanal | cytosol | 1.1.1.21, 1.1.1.139 | MAHDIM_01965 or MAHDIM_02315 or MAHDIM_07010 or MAHDIM_10890 | -
rxn01831_c0: (R)-Lactaldehyde:NAD+ oxidoreductase | NAD + D-Lactaldehyde <-> H+ + NADH + 2-Oxopropanal | cytosol | 1.1.1.21, 1.1.1.139 | MAHDIM_01965 or MAHDIM_02315 or MAHDIM_07010 or MAHDIM_10890 | -
rxn06252_c0: Alditol:NAD+ 1-oxidoreductase | NAD + Alditol <-> H+ + NADH + Aldose | cytosol | 1.1.1.21, 1.1.1.139 | MAHDIM_01965 or MAHDIM_02315 or MAHDIM_07010 or MAHDIM_10890 | -
rxn06253_c0: Alditol:NADP+ 1-oxidoreductase | NADP + Alditol <-> H+ + NADPH + Aldose | cytosol | 1.1.1.21, 1.1.1.139 | MAHDIM_01965 or MAHDIM_02315 or MAHDIM_07010 or MAHDIM_10890 | -
rxn11551_c0: galactitol:NAD+ 1-oxidoreductase | H+ + NADH + Galactose <-> NAD + Dulcose | cytosol | 1.1.1.21, 1.1.1.139 | MAHDIM_01965 or MAHDIM_02315 or MAHDIM_07010 or MAHDIM_10890 | -
rxn11552_c0: galactitol:NADP+ 1-oxidoreductase | H+ + NADPH + Galactose <-> NADP + Dulcose | cytosol | 1.1.1.21, 1.1.1.139 | MAHDIM_01965 or MAHDIM_02315 or MAHDIM_07010 or MAHDIM_10890 | -
rxn15122_c0: galactitol:NAD+ 1-oxidoreductase | H+ + NADH + beta D-Galactose <-> NAD + Dulcose | cytosol | 1.1.1.21, 1.1.1.139 | MAHDIM_01965 or MAHDIM_02315 or MAHDIM_07010 or MAHDIM_10890 | -
rxn15126_c0: galactitol:NADP+ 1-oxidoreductase | H+ + NADPH + beta D-Galactose <-> NADP + Dulcose | cytosol | 1.1.1.21, 1.1.1.139 | MAHDIM_01965 or MAHDIM_02315 or MAHDIM_07010 or MAHDIM_10890 | -
rxn15189_c0: xylitol:NADP+ oxidoreductase | NADP + Xylitol <-> H+ + NADPH + alpha-D-Xylose | cytosol | 1.1.1.21, 1.1.1.139 | MAHDIM_01965 or MAHDIM_02315 or MAHDIM_07010 or MAHDIM_10890 | -
rxn15190_c0: xylitol:NADP+ oxidoreductase | NADP + Xylitol <-> H+ + NADPH + beta-D-Xylose | cytosol | 1.1.1.21, 1.1.1.139 | MAHDIM_01965 or MAHDIM_02315 or MAHDIM_07010 or MAHDIM_10890 | -
rxn15238_c0: L-Arabitol:NAD+ 1-oxidoreductase | NAD + L-Lyxitol <-> H+ + NADH + beta-L-Arabinose | cytosol | 1.1.1.21, 1.1.1.139 | MAHDIM_01965 or MAHDIM_02315 or MAHDIM_07010 or MAHDIM_10890 | -
rxn15240_c0: L-Arabitol:NADP+ 1-oxidoreductase | NADP + L-Lyxitol <-> H+ + NADPH + beta-L-Arabinose | cytosol | 1.1.1.21, 1.1.1.139 | MAHDIM_01965 or MAHDIM_02315 or MAHDIM_07010 or MAHDIM_10890 | -
rxn15239_c0: L-Arabitol:NAD+ 1-oxidoreductase | NAD + L-Lyxitol <-> H+ + NADH + alpha-L-Arabinose | cytosol | 1.1.1.21, 1.1.1.139 | MAHDIM_01965 or MAHDIM_02315 or MAHDIM_07010 or MAHDIM_10890 | -
rxn15241_c0: L-Arabitol:NADP+ 1-oxidoreductase | NADP + L-Lyxitol <-> H+ + NADPH + alpha-L-Arabinose | cytosol | 1.1.1.21, 1.1.1.139 | MAHDIM_01965 or MAHDIM_02315 or MAHDIM_07010 or MAHDIM_10890 | -
rxn15345_c0: Propane-1,2-diol:NAD+ 1-oxidoreductase | NADP + (2S)-propane-1,2-diol <-> H+ + NADPH + L-Lactaldehyde | cytosol | 1.1.1.21, 1.1.1.139 | MAHDIM_01965 or MAHDIM_02315 or MAHDIM_07010 or MAHDIM_10250 or MAHDIM_10890 | -
rxn15346_c0: Propane-1,2-diol:NAD+ 1-oxidoreductase | NADP + (R)-1,2-Propanediol <-> H+ + NADPH + D-Lactaldehyde | cytosol | 1.1.1.21, 1.1.1.139 | MAHDIM_01965 or MAHDIM_02315 or MAHDIM_07010 or MAHDIM_10890 | -

Genes: MAHDIM_01965, MAHDIM_02315, MAHDIM_07010, MAHDIM_10890, MAHDIM_12250, MAHDIM_10250